One subsystem of AGORA2 Staphylococcus aureus M1044, a genome-scale metabolic model of Staphylococcus aureus M1044, version 2.01: 3 reactions and 1 gene.

- 4-Hydroxymethylsalicylate + 2 H+ + NADH + O2 → 4-Hydroxymethylcatechol + CO2 + H2O + NAD+ in the cytosol. salicylate,NADH:oxygen oxidoreductase (EC 1.14.13.1), encoded by WUU_RS06195.
- 2 H+ + m-Cresotic acid + NADH + O2 → 4-Methylcatechol + CO2 + H2O + NAD+ in the cytosol. salicylate,NADH:oxygen oxidoreductase (EC 1.14.13.1), encoded by WUU_RS06195.
- 3-Methylsalicylate + 2 H+ + NADH + O2 → 3-Methylcatechol + CO2 + H2O + NAD+ in the cytosol. salicylate,NADH:oxygen oxidoreductase (EC 1.14.13.1), encoded by WUU_RS06195.

Subsystem: Naphthalene degradation